Glycosphingolipid biosynthesis-ganglio series in Homo sapiens
Subsystem of blankName (saracardoso/Metabolic_Models), a genome-scale metabolic model of Homo sapiens. It holds 32 reactions and 24 genes.

1. MAR00815, EC 2.4.1.92
   LacCer pool + UDP-N-acetyl-D-galactosamine -> GA2 + H+ + UDP  (cytosol)
   Genes: B4GALNT1
   KEGG R05938; MetaNetX MNXR108205

2. MAR00816, EC 2.4.1.62
   GA2 + UDP-galactose -> GA1 + H+ + UDP  (cytosol)
   Genes: B3GALT4
   KEGG R05956; MetaNetX MNXR109323

3. MAR00817, EC 2.4.99.4
   CMP-N-acetylneuraminate + GA1 -> CMP + GM1b + H+  (cytosol)
   Genes: ST3GAL1 or ST3GAL4 or ST3GAL2
   KEGG R05957; MetaNetX MNXR109963 Closed in the default model.

4. MAR00822, EC 2.4.99.-
   CMP-N-acetylneuraminate + GM1b -> CMP + GD1c + H+  (cytosol)
   Genes: ST8SIA5
   KEGG R05958; MetaNetX MNXR104587 Closed in the default model.

5. MAR00823, EC 2.4.99.-, 2.4.99.7
   CMP-N-acetylneuraminate + GM1b -> CMP + GD1a + H+  (cytosol)
   Genes: ST6GALNAC5 or ST6GALNAC4 or ST6GALNAC6 or ST6GALNAC3
   KEGG R05959; MetaNetX MNXR109964 Closed in the default model.

6. MAR00838, EC 3.2.1.18
   GD1a + H2O -> GM1 + N-acetylneuraminate  (cytosol)
   Genes: NEU2 or NEU3 or NEU4 or NEU1
   KEGG R06253; MetaNetX MNXR109025 Closed in the default model.

7. MAR00830, EC 3.2.1.23
   GM1 + H2O -> galactose + GM2  (cytosol)
   Genes: LCT and GLB1L and GLB1 and TMPPE
   KEGG R06010; MetaNetX MNXR109012, MNXR124157

8. MAR00828, EC 3.2.1.52
   GM2 + H2O -> GM3 + N-acetylgalactosamine  (cytosol)
   Genes: HEXB or HEXD or HEXA
   KEGG R06004; MetaNetX MNXR108983

9. MAR00825, EC 3.2.1.18
   GM3 + H2O -> LacCer pool + N-acetylneuraminate  (cytosol)
   Genes: NEU2 or NEU3 or NEU4 or NEU1
   KEGG R05999; MetaNetX MNXR108206 Closed in the default model.

10. MAR00824, EC 2.4.99.9
   CMP-N-acetylneuraminate + LacCer pool -> CMP + GM3 + H+  (cytosol)
   Genes: ST3GAL5
   KEGG R05937; MetaNetX MNXR108203 Closed in the default model.

11. MAR00827, EC 2.4.1.92
   GM3 + UDP-N-acetyl-D-galactosamine -> GM2 + H+ + UDP  (cytosol)
   Genes: B4GALNT1
   KEGG R05939; MetaNetX MNXR108982

12. MAR00829, EC 2.4.1.62
   GM2 + UDP-galactose -> GM1 + H+ + UDP  (cytosol)
   Genes: B3GALT4
   KEGG R05941; MetaNetX MNXR109010

13. MAR00837, EC 2.4.99.4
   CMP-N-acetylneuraminate + GM1 -> CMP + GD1a + H+  (cytosol)
   Genes: ST3GAL1 or ST3GAL4 or ST3GAL2
   KEGG R05942; MetaNetX MNXR109023 Closed in the default model.

14. MAR00839, EC 2.4.99.-
   CMP-N-acetylneuraminate + GD1a -> CMP + GT1a + H+  (cytosol)
   Genes: ST8SIA5
   KEGG R05943; MetaNetX MNXR109029 Closed in the default model.

15. MAR00854, EC 2.4.99.8
   CMP-N-acetylneuraminate + GT1a -> CMP + GQ1b + H+  (cytosol)
   Genes: ST8SIA1
   KEGG R05995; MetaNetX MNXR109325 Closed in the default model.

16. MAR00847, EC 3.2.1.18
   GQ1b + H2O -> GT1b + N-acetylneuraminate  (cytosol)
   Genes: NEU2 or NEU3 or NEU4 or NEU1
   KEGG R05996; MetaNetX MNXR109327

17. MAR00845, EC 3.2.1.18
   GT1b + H2O -> GD1b + N-acetylneuraminate  (cytosol)
   Genes: NEU2 or NEU3 or NEU4 or NEU1
   KEGG R05998; MetaNetX MNXR109328 Closed in the default model.

18. MAR00844, EC 2.4.99.4
   CMP-N-acetylneuraminate + GD1b -> CMP + GT1b + H+  (cytosol)
   Genes: ST3GAL1 or ST3GAL4 or ST3GAL2
   KEGG R05949; MetaNetX MNXR104548 Closed in the default model.

19. MAR00846, EC 2.4.99.-
   CMP-N-acetylneuraminate + GT1b -> CMP + GQ1b + H+  (cytosol)
   Genes: ST8SIA5
   KEGG R05950; MetaNetX MNXR109326 Closed in the default model.

20. MAR00848, EC 2.4.99.-
   CMP-N-acetylneuraminate + GT1b -> CMP + GQ1balpha + H+  (cytosol)
   Genes: ST6GALNAC6
   KEGG R05951; MetaNetX MNXR104575

21. MAR00853, EC 2.4.99.8
   CMP-N-acetylneuraminate + GD1a -> CMP + GT1b + H+  (cytosol)
   Genes: ST8SIA1
   KEGG R06000; MetaNetX MNXR109030 Closed in the default model.

22. MAR00852, EC 2.4.99.8
   CMP-N-acetylneuraminate + GM1 -> CMP + GD1b + H+  (cytosol)
   Genes: ST8SIA1
   KEGG R06005; MetaNetX MNXR109024 Closed in the default model.

23. MAR00850, EC 3.2.1.18
   GM2 + H2O -> GA2 + N-acetylneuraminate  (cytosol)
   Genes: NEU2 or NEU3 or NEU4 or NEU1
   KEGG R06012; MetaNetX MNXR109013 Closed in the default model.

24. MAR00821, EC 3.2.1.52
   GA2 + H2O -> LacCer pool + N-acetylgalactosamine  (cytosol)
   Genes: HEXB or HEXD or HEXA
   KEGG R06001; MetaNetX MNXR108207

25. MAR00849, EC 2.4.99.9
   CMP-N-acetylneuraminate + GA2 -> CMP + GM2 + H+  (cytosol)
   Genes: ST6GALNAC2 or ST3GAL5
   KEGG R06007; MetaNetX MNXR109009 Closed in the default model.

26. MAR00851, EC 2.4.99.8
   CMP-N-acetylneuraminate + GM2 -> CMP + GD2 + H+  (cytosol)
   Genes: ST8SIA1
   KEGG R06009; MetaNetX MNXR109011 Closed in the default model.

27. MAR00843, EC 2.4.1.62
   GD2 + UDP-galactose -> GD1b + H+ + UDP  (cytosol)
   Genes: B3GALT4
   KEGG R05948; MetaNetX MNXR96162

28. MAR00841, EC 2.4.99.8
   CMP-N-acetylneuraminate + GM3 -> CMP + GD3 + H+  (cytosol)
   Genes: ST8SIA1
   KEGG R05940; MetaNetX MNXR108981 Closed in the default model.

29. MAR00842, EC 2.4.1.92
   GD3 + UDP-N-acetyl-D-galactosamine -> GD2 + H+ + UDP  (cytosol)
   Genes: B4GALNT1
   KEGG R05946; MetaNetX MNXR99981

30. MAR00855, EC 2.4.99.8, 2.4.99.-
   CMP-N-acetylneuraminate + GD3 -> CMP + GT3 + H+  (cytosol)
   Genes: ST8SIA5 or ST8SIA1
   KEGG R05947; MetaNetX MNXR109961

31. MAR00819, EC 3.2.1.23
   GA1 + H2O -> GA2 + galactose  (cytosol)
   Genes: LCT and GLB1L and GLB1 and TMPPE
   KEGG R05994; MetaNetX MNXR109324

32. MAR00820, EC 2.4.99.9
   CMP-N-acetylneuraminate + GA1 -> CMP + GM1 + H+  (cytosol)
   Genes: ST3GAL5
   KEGG R06003; MetaNetX MNXR109022 Closed in the default model.

Genes: B4GALNT1, B3GALT4, ST3GAL1, ST3GAL4, ST3GAL2, LCT, GLB1L, GLB1, TMPPE, ST3GAL5, HEXB, HEXD, HEXA, ST8SIA5, ST6GALNAC5, ST6GALNAC4, ST6GALNAC6, ST6GALNAC3, NEU2, NEU3, NEU4, NEU1, ST8SIA1, ST6GALNAC2